A KEGG organism pathway
Organism: Chlamydia psittaci RD1 (Prokaryotes > Bacteria > Chlamydiota > Chlamydia)
Projected from a reference pathway through KEGG orthologs, so not all of it need apply to this organism.

Reactions
L-Arginine => Agmatine. L-Arginine <=> Agmatine + CO2 (R00566, EC 4.1.1.19). Catalysed by arginine decarboxylase: Cpsi_7141.
L-erythro-4-Hydroxyglutamate => (4R)-4-Hydroxy-2-oxoglutarate. L-erythro-4-Hydroxyglutamate + 2-Oxoglutarate <=> (4R)-4-Hydroxy-2-oxoglutarate + L-Glutamate (R05052, EC 2.6.1.1). Catalysed by aspartate aminotransferase: Cpsi_0111.

This pathway is Arginine and proline metabolism - Chlamydia psittaci RD1.
KEGG pathway chr00330
Class: Metabolism > Amino acid metabolism
